Membrane Lipid Metabolism in an organism or community that the file does not name
Subsystem of ModelinRefCondition_pgp183_9_12_15_c (bgoli/cbmpy-dev), a genome-scale metabolic model of an organism or community that the file does not name. It holds 3 reactions.
The model file names no subsystems; reactions are grouped by the subsystem or pathway that their identifiers have in BiGG, VMH, KEGG or MetaCyc, so a group may be only a fragment of its pathway.

1. beta-ketoacyl-ACP synthase, EC 2.3.1.-, 2.3.1.179, 2.3.1.180
   H+ + Malonyl-[acyl-carrier protein] + Acetyl-ACP -> CO2 + Acetoacetyl-ACP + acyl carrier protein  (cytosol)

2. Malonyl-CoA-ACP transacylase, EC 2.3.1.-, 2.3.1.0, 2.3.1.39
   acyl carrier protein + Malonyl-CoA <-> Malonyl-[acyl-carrier protein] + CoA  (cytosol)

3. beta-ketoacyl-ACP synthase (2), EC 2.3.1.180
   H+ + Malonyl-[acyl-carrier protein] + Acetyl-CoA -> CO2 + Acetoacetyl-ACP + CoA  (cytosol)